Path2Models BMID000000141473: Histidine metabolism
Organism: Shigella dysenteriae serotype 1 (strain Sd197)
10 reactions and 16 genes.
The model assigns no subsystems; reactions are grouped by the KEGG pathway of their KEGG reaction, so a group may be only a fragment of its pathway. Arrows are two-way because the pipeline did not curate directions.

reaction | equation | compartment | EC | gene rule | PMID
MNXR55088_i: 1-(5-phospho-D-ribosyl)-ATP:diphosphate phospho-alpha-D-ribosyl-transferase | ATP + 5-phosphoribosyl diphosphate <-> diphosphate(3-) + 1-(5-phospho-D-ribosyl)-ATP | intracellular | 2.4.2.17 | SDY_2222 or MetaCyc_GJEW_2218_MONOMER | -
MNXR4426_i: Phosphoribosyl-ATP pyrophosphohydrolase | H(+) + diphosphate(3-) + 1-(5-phosphoribosyl)-5'-AMP <-> 1-(5-phospho-D-ribosyl)-ATP + H2O | intracellular | 3.6.1.31 | SDY_2215 or MetaCyc_GJEW_2211_MONOMER | -
MNXR31722_i: 5-Amino-2-oxopentanoate:2-oxoglutarate aminotransferase | 3-(imidazol-4-yl)-2-oxopropyl phosphate(2-) + L-glutamate <-> L-histidinol phosphate(1-) + 2-oxoglutarate | intracellular | 2.6.1.9 | SDY_2220 or MetaCyc_GJEW_2216_MONOMER | -
MNXR2969_i: L-Histidinol-phosphate phosphohydrolase | L-histidinol(1+) + phosphate <-> L-histidinol phosphate(1-) + H2O | intracellular | 3.1.3.15 | SDY_2219 or MetaCyc_GJEW_2215_MONOMER | -
MNXR3090_i: D-erythro-1-(Imidazol-4-yl)glycerol 3-phosphate hydro-lyase | 3-(imidazol-4-yl)-2-oxopropyl phosphate(2-) + H2O <-> D-erythro-1-(imidazol-4-yl)glycerol 3-phosphate(2-) | intracellular | 4.2.1.19 | SDY_2219 or MetaCyc_GJEW_2215_MONOMER | -
MNXR31741_i: R04558 | H(+) + D-erythro-1-(imidazol-4-yl)glycerol 3-phosphate(2-) + 5-amino-1-(5-phospho-D-ribosyl)imidazole-4-carboxamide(2-) + L-glutamate <-> 5-[(5-phospho-1-deoxy-D-ribulos-1-ylimino)methylamino]-1-(5-phospho-D-ribosyl)imidazole-4-carboxamide + L-glutamine zwitterion | intracellular | 2.4.2.-, 4.1.3.- | SDY_2216 or SDY_2218 or MetaCyc_GJEW_2212_MONOMER or MetaCyc_GJEW_2214_MONOMER | -
MNXR4439_i: N-(5'-Phospho-D-ribosylformimino)-5-amino-1- (5''-phospho-D-ribosyl)-4-imidazolecarboxamide ketol-isomerase | 1-(5-phospho-D-ribosyl)-5-[(5-phospho-D-ribosylamino)methylideneamino]imidazole-4-carboxamide(4-) <-> 5-[(5-phospho-1-deoxy-D-ribulos-1-ylimino)methylamino]-1-(5-phospho-D-ribosyl)imidazole-4-carboxamide | intracellular | 5.3.1.16 | SDY_2217 or MetaCyc_GJEW_2213_MONOMER | -
MNXR4424_i: 1-(5-phospho-D-ribosyl)-AMP 1,6-hydrolase | 1-(5-phospho-D-ribosyl)-5-[(5-phospho-D-ribosylamino)methylideneamino]imidazole-4-carboxamide(4-) <-> 1-(5-phosphoribosyl)-5'-AMP + H2O | intracellular | 3.5.4.19 | SDY_2215 or MetaCyc_GJEW_2211_MONOMER | -
MNXR59227_i: L-histidinal:NAD+ oxidoreductase | H2O + L-histidinal + NAD(+) <-> 2 H(+) + NADH(2-) + L-histidine zwitterion | intracellular | 1.1.1.23 | SDY_2221 or MetaCyc_GJEW_2217_MONOMER | -
MNXR58251_i: L-Histidinol:NAD+ oxidoreductase | H(+) + NADH(2-) + L-histidinal <-> L-histidinol(1+) + NAD(+) | intracellular | 1.1.1.23 | SDY_2221 or MetaCyc_GJEW_2217_MONOMER | -